Membrane Lipid Metabolism in an organism or community that the file does not name
Subsystem of M4_S151.asm1 (Gibbons-Lab/2023_cdiff_venturelli), a genome-scale metabolic model of an organism or community that the file does not name. It holds 5 reactions and 9 genes.
The model file names no subsystems; reactions are grouped by the subsystem or pathway that their identifiers have in BiGG, VMH, KEGG or MetaCyc, so a group may be only a fragment of its pathway.

1. Acetyl-CoA carboxylase (ACCOAC), EC 6.4.1.2
   Acetyl-CoA + ATP + Bicarbonate -> ADP + H+ + Malonyl CoA + Phosphate  (cytosol)
   Genes: M4_S151_k141_73_276 and M4_S151_k141_73_277 and M4_S151_k141_73_278 and M4_S151_k141_73_279

2. Acetyl-CoA:oxalate CoA-transferase (ACOXT)
   Acetyl-CoA + Oxalate <-> Acetate + Oxalyl-CoA  (cytosol)
   Genes: M4_S151_k141_21_177

3. 3-hydroxyacyl-CoA dehydrogenase (acetoacetyl-CoA) (HACD1i), EC 1.1.1.35
   (S)-3-Hydroxybutanoyl-CoA + NAD+ -> Acetoacetyl-CoA + H+ + NADH  (cytosol)
   Genes: M4_S151_k141_9_414

4. Acyl-CoA dehydrogenase (butanoyl-CoA) (ACOAD1f), EC 1.3.3.6, 1.3.8.1, 1.3.8.7, 1.3.99.-, 1.3.99.3
   Butanoyl-CoA + FAD -> Crotonoyl-CoA + FADH2  (cytosol)

5. Acyl-CoA dehydrogenase (butanoyl-CoA) (ACOAD1fr)
   Crotonoyl-CoA + FADH2 -> Butanoyl-CoA + FAD  (cytosol)
   Genes: M4_S151_k141_9_416 or M4_S151_k141_9_417 or M4_S151_k141_9_418

Genes: M4_S151_k141_73_276, M4_S151_k141_73_277, M4_S151_k141_73_278, M4_S151_k141_73_279, M4_S151_k141_9_416, M4_S151_k141_9_417, M4_S151_k141_9_418, M4_S151_k141_21_177, M4_S151_k141_9_414